One subsystem of Path2Models BMID000000142638, a genome-scale metabolic model of Mycobacterium tuberculosis (strain CCDC5079): 19 reactions and 18 genes.
The model assigns no subsystems; reactions are grouped by the KEGG pathway of their KEGG reaction, so a group may be only a fragment of its pathway. Arrows are two-way because the pipeline did not curate directions.

1. pyruvate:pyruvate acetaldehydetransferase (decarboxylating), EC 2.2.1.6, 4.1.3.18
   H(+) + 2 pyruvate <=> CO(2) + 2-acetyllactate  (intracellular)
   Genes: CCDC5079_1678 or CCDC5079_2757 or CCDC5079_2758 or CCDC5079_3212 or CCDC5079_3247

2. 2,3-Dihydroxy-3-methylbutanoate:NADP+ oxidoreductase (isomerizing), EC 1.1.1.86
   H(+) + 2-acetyllactate + NADPH <=> NADP(+) + 2,3-dihydroxy-3-methylbutanoate  (intracellular)
   Genes: CCDC5079_2756

3. 2,3-Dihydroxy-3-methylbutanoate hydro-lyase, EC 4.2.1.9
   2,3-dihydroxy-3-methylbutanoate <=> H2O + 3-methyl-2-oxobutanoate  (intracellular)
   Genes: CCDC5079_0174

4. L-Valine:2-oxoglutarate aminotransferase, EC 2.6.1.42, 2.6.1.6
   3-methyl-2-oxobutanoate + L-glutamate <=> L-valine zwitterion + 2-oxoglutarate  (intracellular)
   Genes: CCDC5079_2045 or CCDC5079_0314

5. 5,10-Methylenetetrahydrofolate:3-methyl-2-oxobutanoate hydroxymethyltransferase, EC 2.1.2.11
   (6R)-5,10-methylenetetrahydrofolate + H2O + 3-methyl-2-oxobutanoate <=> (6S)-5,6,7,8-tetrahydrofolate + 2-dehydropantoate  (intracellular)
   Genes: CCDC5079_2062

6. (R)-Pantoate:NADP+ 2-oxidoreductase, EC 1.1.1.169
   H(+) + NADPH + 2-dehydropantoate <=> NADP(+) + (R)-pantoate  (intracellular)
   Genes: CCDC5079_2372

7. (R)-Pantoate:beta-alanine ligase (AMP-forming), EC 6.3.2.1
   H(+) + diphosphate(3-) + AMP + (R)-pantothenate <=> beta-alanine zwitterion + ATP + (R)-pantoate  (intracellular)
   Genes: CCDC5079_3341

8. L-aspartate 1-carboxy-lyase (beta-alanine-forming), EC 4.1.1.11, 4.1.1.15
   H(+) + L-aspartate(1-) <=> CO(2) + beta-alanine zwitterion  (intracellular)
   Genes: CCDC5079_3178

9. Pantothenate amidohydrolase, EC 3.5.1.22
   H2O + (R)-pantothenate <=> beta-alanine zwitterion + (R)-pantoate  (intracellular)
   Genes: CCDC5079_3341

10. N-[(R)-4'-Phosphopantothenoyl]-L-cysteine carboxy-lyase, EC 4.1.1.36
   H(+) + N-[(R)-4-phosphonatopantothenoyl]-L-cysteinate <=> CO(2) + D-pantetheine 4'-phosphate  (intracellular)
   Genes: CCDC5079_1291

11. ATP:pantothenate 4'-phosphotransferase, EC 2.7.1.33, 2.7.1.34
   H(+) + D-pantetheine 4'-phosphate + ADP <=> pantetheine + ATP  (intracellular)
   Genes: CCDC5079_1008

12. ATP:pantetheine-4'-phosphate adenylyltransferase, EC 2.7.7.3
   H(+) + ATP + D-pantetheine 4'-phosphate <=> diphosphate(3-) + 3'-dephospho-CoA(2-)  (intracellular)
   Genes: CCDC5079_2722

13. ATP:dephospho-CoA 3'-phosphotransferase, EC 2.7.1.24
   H(+) + CoA + ADP <=> ATP + 3'-dephospho-CoA(2-)  (intracellular)
   Genes: CCDC5079_1507

14. Dephospho-CoA nucleotidohydrolase, EC 3.6.1.9
   H2O + 3'-dephospho-CoA(2-) <=> 2 H(+) + AMP + D-pantetheine 4'-phosphate  (intracellular)
   Genes: CCDC5079_2722

15. (R)-4'-Phosphopantothenate:L-cysteine ligase, EC 6.3.2.5
   H(+) + diphosphate(3-) + AMP + N-[(R)-4-phosphonatopantothenoyl]-L-cysteinate <=> ATP + (R)-4'-phosphopantothenate + L-cysteine zwitterion  (intracellular)
   Genes: CCDC5079_1291

16. (R)-4'-Phosphopantothenate:L-cysteine ligase, EC 6.3.2.5
   (R)-4'-phosphopantothenate + L-cysteine zwitterion + CTP(3-) <=> H(+) + diphosphate(3-) + CMP + N-[(R)-4-phosphonatopantothenoyl]-L-cysteinate  (intracellular)
   Genes: CCDC5079_1291

17. ATP:pantothenate 4'-phosphotransferase, EC 2.7.1.33
   H(+) + N-[(R)-4-phosphonatopantothenoyl]-L-cysteinate + ADP <=> ATP + N-[(R)-pantothenoyl]-L-cysteinate  (intracellular)
   Genes: CCDC5079_1008

18. ATP:pantothenate 4'-phosphotransferase, EC 2.7.1.33
   H(+) + (R)-4'-phosphopantothenate + ADP <=> ATP + (R)-pantothenate  (intracellular)
   Genes: CCDC5079_1008

19. CoA:apo-[acyl-carrier-protein] pantetheinephosphotransferase, EC 2.7.8.-, 2.7.8.7
   CoA + apo-[acyl-carrier protein] <=> adenosine 3',5'-bisphosphate + holo-[acyl-carrier protein]  (intracellular)
   Genes: CCDC5079_2325

Subsystem: Pantothenate and CoA biosynthesis